Mycobacterium tuberculosis H37Rv (matthiaskoenig/cy3sbml): Transport
Organism: Mycobacterium tuberculosis H37Rv
72 reactions.
The model file names no subsystems; reactions are grouped by the subsystem or pathway that their identifiers have in BiGG, VMH, KEGG or MetaCyc, so a group may be only a fragment of its pathway.

1. R L threonine reversible transport via proton - symport
   H+ [extracellular] + L-Threonine [extracellular] ⇌ L-Threonine [cytosol] + H+ [cytosol]

2. Tartrate/succinate antiporter
   L-tartrate [extracellular] + Succinate [cytosol] ⇌ Succinate [extracellular] + L-tartrate [cytosol]

3. sulfate transport via ABC system, EC 3.6.3.25
   H2O [cytosol] + ATP [cytosol] + Sulfate [extracellular] → Phosphate [cytosol] + Sulfate [cytosol] + ADP [cytosol] + H+ [cytosol]

4. SKMt2
   Shikimate [extracellular] + H+ [extracellular] ⇌ H+ [cytosol] + Shikimate [cytosol]

5. R L serine reversible transport via proton - symport
   H+ [extracellular] + L-Serine [extracellular] ⇌ L-Serine [cytosol] + H+ [cytosol]

6. D-ribose transport via ABC system, EC 3.6.3.17
   H2O [cytosol] + D-Ribose [extracellular] + ATP [cytosol] → Phosphate [cytosol] + H+ [cytosol] + ADP [cytosol] + D-Ribose [cytosol]

7. L-proline transport via ABC system
   H2O [cytosol] + ATP [cytosol] + L-Proline [extracellular] → L-Proline [cytosol] + H+ [cytosol] + ADP [cytosol] + Phosphate [cytosol]

8. Ppdima translocase
   phenol phthiocerol dimycocerosate (Mtb) [cytosol] → phenol phthiocerol dimycocerosate (Mtb) [extracellular]

9. PPAt
   Propionate (n-C3:0) [extracellular] ⇌ Propionate (n-C3:0) [cytosol]

10. phosphate transport via ABC system, EC 3.6.3.27
   H2O [cytosol] + ATP [cytosol] + Phosphate [extracellular] → 2 Phosphate [cytosol] + H+ [cytosol] + ADP [cytosol]

11. R L phenylalanine reversible transport via proton - symport
   L-Phenylalanine [extracellular] + H+ [extracellular] ⇌ H+ [cytosol] + L-Phenylalanine [cytosol]

12. PHDCAt
   phenol palmitic acid [extracellular] ⇌ phenol palmitic acid [cytosol]

13. Pdima translocase
   phthiocerol dimycocerosate A (Mtb) [cytosol] → phthiocerol dimycocerosate A (Mtb) [extracellular]

14. PACt2r
   H+ [extracellular] + Phenylacetic acid [extracellular] ⇌ Phenylacetic acid [cytosol] + H+ [cytosol]

15. Magnesium transport in/out via permease (no H+)
   magnesium [cytosol] ⇌ magnesium [extracellular]

16. L-methionine transport via ABC system
   H2O [cytosol] + L-Methionine [extracellular] + ATP [cytosol] → ADP [cytosol] + H+ [cytosol] + L-Methionine [cytosol] + Phosphate [cytosol]

17. R L malate reversible transport via proton - symport
   H+ [extracellular] + L-Malate [extracellular] ⇌ L-Malate [cytosol] + H+ [cytosol]

18. D-xylose transport via ABC system
   H2O [cytosol] + D-Xylose [extracellular] + ATP [cytosol] → Phosphate [cytosol] + H+ [cytosol] + ADP [cytosol] + D-Xylose [cytosol]

19. R L valine reversible transport via proton - symport
   L-Valine [extracellular] + H+ [extracellular] ⇌ H+ [cytosol] + L-Valine [cytosol]

20. R L tyrosine reversible transport via proton - symport
   L-Tyrosine [extracellular] + H+ [extracellular] ⇌ H+ [cytosol] + L-Tyrosine [cytosol]

21. Tetradecanoate transport via proton symport
   tetradecanoate (n-C14:0) [extracellular] + H+ [extracellular] → H+ [cytosol] + tetradecanoate (n-C14:0) [cytosol]

22. Thiosulfate transport via ABC system, EC 3.6.3.25
   H2O [cytosol] + ATP [cytosol] + Thiosulfate [extracellular] → Phosphate [cytosol] + Thiosulfate [cytosol] + H+ [cytosol] + ADP [cytosol]

23. R L tryptophan reversible transport via proton - symport
   L-Tryptophan [extracellular] + H+ [extracellular] ⇌ H+ [cytosol] + L-Tryptophan [cytosol]

24. Trehalose  transport via ABC system
   H2O [cytosol] + ATP [cytosol] + Trehalose [extracellular] → Phosphate [cytosol] + Trehalose [cytosol] + H+ [cytosol] + ADP [cytosol]

25. maltose transport via ABC system, EC 3.6.3.19
   H2O [cytosol] + Maltose [extracellular] + ATP [cytosol] → ADP [cytosol] + H+ [cytosol] + Maltose [cytosol] + Phosphate [cytosol]

26. MALTHPabc
   H2O [cytosol] + Maltoheptaose [extracellular] + ATP [cytosol] → Phosphate [cytosol] + H+ [cytosol] + ADP [cytosol] + Maltoheptaose [cytosol]

27. L - LACt3
   H+ [extracellular] + L-Lactate [cytosol] → L-Lactate [extracellular] + H+ [cytosol]

28. LYStiDF
   L-Lysine [extracellular] ⇌ L-Lysine [cytosol]

29. R L leucine reversible transport via proton - symport
   H+ [extracellular] + L-Leucine [extracellular] ⇌ L-Leucine [cytosol] + H+ [cytosol]

30. Lactose transport via ABC system (import)
   H2O [cytosol] + Lactose [extracellular] + ATP [cytosol] → Phosphate [cytosol] + H+ [cytosol] + ADP [cytosol] + Lactose [cytosol]

31. R L isoleucine reversible transport via proton - symport
   L-Isoleucine [extracellular] + H+ [extracellular] ⇌ L-Isoleucine [cytosol] + H+ [cytosol]

32. R Indoleacetaldehyde - transport-extracellular
   M Indole 3 acetaldehyde - [cytosol] ⇌ M Indole 3 acetaldehyde - [extracellular]

33. R L histidine reversible transport via proton - symport
   L-Histidine [extracellular] + H+ [extracellular] ⇌ L-Histidine [cytosol] + H+ [cytosol]

34. Hexadecanoate transport via proton symport
   Hexadecanoate (n-C16:0) [extracellular] + H+ [extracellular] → Hexadecanoate (n-C16:0) [cytosol] + H+ [cytosol]

35. Hydrogen transport
   H2 [cytosol] ⇌ H2 [extracellular]

36. H2s transport (diffusion)
   Hydrogen sulfide [cytosol] → Hydrogen sulfide [extracellular]

37. H2CO3TP
   carbonic acid [extracellular] ⇌ carbonic acid [cytosol]

38. sn-Glycerol 3-phosphate transport via ABC system, EC 3.6.3.20
   H2O [cytosol] + ATP [cytosol] + Glycerol 3-phosphate [extracellular] → Glycerol 3-phosphate [cytosol] + Phosphate [cytosol] + H+ [cytosol] + ADP [cytosol]

39. Glycine betaine transport via ABC system
   H2O [cytosol] + ATP [cytosol] + Glycine betaine [extracellular] → Phosphate [cytosol] + Glycine betaine [cytosol] + H+ [cytosol] + ADP [cytosol]

40. R L glutamate transport via proton - symport-reversible
   H+ [extracellular] + L-Glutamate [extracellular] ⇌ L-Glutamate [cytosol] + H+ [cytosol]

41. D-glucose transport via ABC system, EC 3.6.3.17
   H2O [cytosol] + ATP [cytosol] + D-Glucose [extracellular] → Phosphate [cytosol] + D-Glucose [cytosol] + H+ [cytosol] + ADP [cytosol]

42. R D galactose transport in via proton - symport
   H+ [extracellular] + D-Galactose [extracellular] → D-Galactose [cytosol] + H+ [cytosol]

43. R fumarate reversible transport via - symport
   H+ [extracellular] + Fumarate [extracellular] ⇌ Fumarate [cytosol] + H+ [cytosol]

44. ORNtiDF
   Ornithine [extracellular] ⇌ Ornithine [cytosol]

45. Octadecanoate transport via proton symport
   H+ [extracellular] + octadecanoate (n-C18:0) [extracellular] → octadecanoate (n-C18:0) [cytosol] + H+ [cytosol]

46. nitrate transport in via nitrite antiport
   Nitrate [extracellular] + Nitrite [cytosol] → Nitrite [extracellular] + Nitrate [cytosol]

47. D-serine transport via proton symport
   H+ [extracellular] + D-Serine [extracellular] ⇌ D-Serine [cytosol] + H+ [cytosol]

48. D-alanine transport via proton symport
   D-Alanine [extracellular] + H+ [extracellular] ⇌ H+ [cytosol] + D-Alanine [cytosol]

49. Major Facilitator(MFS) TCDB:2.A.1.14.6
   Chloride [extracellular] ⇌ Chloride [cytosol]

50. R cytidine transport in via proton - symport
   Cytidine [extracellular] + H+ [extracellular] ⇌ H+ [cytosol] + Cytidine [cytosol]

51. L-carnitine transport via ABC system
   H2O [cytosol] + ATP [cytosol] + L-Carnitine [extracellular] → Phosphate [cytosol] + L-Carnitine [cytosol] + H+ [cytosol] + ADP [cytosol]

52. Cobalt (Co+2) transport via diffusion (extracellular to cytoplasm)
   Co2+ [cytosol] ⇌ Co2+ [extracellular]

53. COAt
   Coenzyme A [extracellular] ⇌ Coenzyme A [cytosol]

54. Citrate transport via ABC system
   H2O [cytosol] + Citrate [extracellular] + ATP [cytosol] → Phosphate [cytosol] + H+ [cytosol] + ADP [cytosol] + Citrate [cytosol]

55. choline transport via ABC system
   H2O [cytosol] + Choline [extracellular] + ATP [cytosol] → Phosphate [cytosol] + H+ [cytosol] + ADP [cytosol] + Choline [cytosol]

56. Calcium transport inout via proton antiporter
   H+ [extracellular] + Calcium [cytosol] ⇌ Calcium [extracellular] + H+ [cytosol]

57. BMNt
   bimane [cytosol] ⇌ bimane [extracellular]

58. Beta Alanine transport in via proton symport
   H+ [extracellular] + beta-Alanine [extracellular] ⇌ beta-Alanine [cytosol] + H+ [cytosol]

59. H+-exporting ATPase, EC 3.6.3.6
   H2O [cytosol] + H+ [cytosol] + ATP [cytosol] → Phosphate [cytosol] + ADP [cytosol] + 2 H+ [extracellular]

60. R L aspartate reversible transport via proton - symport
   L-Aspartate [extracellular] + H+ [extracellular] ⇌ L-Aspartate [cytosol] + H+ [cytosol]

61. R L asparagine reversible transport via proton - symport
   H+ [extracellular] + L-Asparagine [extracellular] ⇌ L-Asparagine [cytosol] + H+ [cytosol]

62. ARGtiDF
   L-Arginine [extracellular] ⇌ L-Arginine [cytosol]

63. L-arabinose transport via proton symport
   L-Arabinose [extracellular] + H+ [extracellular] ⇌ H+ [cytosol] + L-Arabinose [cytosol]

64. L-arabinose transport via ABC system, EC 3.6.3.17
   H2O [cytosol] + L-Arabinose [extracellular] + ATP [cytosol] → Phosphate [cytosol] + H+ [cytosol] + ADP [cytosol] + L-Arabinose [cytosol]

65. ARB - Dabc
   H2O [cytosol] + D-Arabinose [extracellular] + ATP [cytosol] → Phosphate [cytosol] + H+ [cytosol] + ADP [cytosol] + D-Arabinose [cytosol]

66. Iron (III) transport via ABC system, EC 3.6.3.30
   H2O [cytosol] + ATP [cytosol] + Fe3+ [extracellular] → Fe3+ [cytosol] + H+ [cytosol] + ADP [cytosol] + Phosphate [cytosol]

67. iron (II) transport via ABC system
   H2O [cytosol] + ATP [cytosol] + Fe2+ [extracellular] → Phosphate [cytosol] + Fe2+ [cytosol] + H+ [cytosol] + ADP [cytosol]

68. ACYSBMNt
   acetyl-cystine-bimane [cytosol] ⇌ acetyl-cystine-bimane [extracellular]

69. Potassium ABC transporter, EC 3.6.3.10, 3.6.3.12
   H2O [cytosol] + potassium [extracellular] + ATP [cytosol] → Phosphate [cytosol] + potassium [cytosol] + H+ [cytosol] + ADP [cytosol]

70. NAKtr
   potassium [cytosol] + Sodium [extracellular] ⇌ Sodium [cytosol] + potassium [extracellular]

71. Copper export via ATPase, EC 3.6.3, 3.6.3.4
   H2O [cytosol] + Cu2+ [cytosol] + ATP [cytosol] → Phosphate [cytosol] + H+ [cytosol] + ADP [cytosol] + Cu2+ [extracellular]

72. Copper transport via ABC system, EC 3.6.3.4
   H2O [cytosol] + ATP [cytosol] + Cu2+ [extracellular] → Phosphate [cytosol] + Cu2+ [cytosol] + ADP [cytosol] + H+ [cytosol]